One subsystem of AGORA2 Streptococcus mutans TCI 169, a genome-scale metabolic model of Streptococcus mutans TCI 169, version 2.01: 12 reactions and 22 genes.

1. 3-deoxy-D-arabino-heptulosonate 7-phosphate synthetase, EC 4.1.2.15
   D-Erythrose 4-phosphate + H2O + Phosphoenolpyruvate => 2-Dehydro-3-deoxy-D-arabino-heptonate 7-phosphate + phosphate  (cytosol)
   Genes: unknown genes and (K91_RS0108250 or K91_RS0108240)
   MetaNetX MNXR1486

2. 3-dehydroquinate synthase, EC 4.2.3.4
   2-Dehydro-3-deoxy-D-arabino-heptonate 7-phosphate => 3-Dehydroquinate + phosphate  (cytosol)
   Genes: K91_RS0103500 or WP_002274487.1
   MetaNetX MNXR1594

3. 3-dehydroquinate dehydratase, irreversible, EC 4.2.1.10
   3-Dehydroquinate => 3-Dehydroshikimate + H2O  (cytosol)
   Genes: K91_RS0103490 or WP_002265023.1
   MetaNetX MNXR55233

4. shikimate dehydrogenase, EC 1.1.1.25
   3-Dehydroshikimate + H+ + NADPH <=> NADP+ + Shikimate  (cytosol)
   Genes: K91_RS0103495 or WP_019805645.1
   MetaNetX MNXR55917

5. shikimate kinase, EC 2.7.1.71
   ATP + Shikimate => ADP + H+ + Shikimate 5-phosphate  (cytosol)
   Genes: K91_RS0103525 or WP_019805646.1
   MetaNetX MNXR4842

6. 3-phosphoshikimate 1-carboxyvinyltransferase, EC 2.5.1.19
   Phosphoenolpyruvate + Shikimate 5-phosphate <=> 5-O-(1-Carboxyvinyl)-3-phosphoshikimate + phosphate  (cytosol)
   Genes: K91_RS0103520
   MetaNetX MNXR4464

7. chorismate synthase, EC 4.2.3.5
   5-O-(1-Carboxyvinyl)-3-phosphoshikimate => chorismate + phosphate  (cytosol)
   Genes: K91_RS0103505 or WP_002300303.1
   MetaNetX MNXR1160

8. chorismate mutase, EC 5.4.99.5
   chorismate => Prephenate  (cytosol)
   Genes: I6L88_RS03090 [WP_002263155.1] or WP_002262050.1
   MetaNetX MNXR1159

9. L-arogenate:2-oxoglutarate aminotransferase, EC 2.6.1.57
   L-Arogenate + Oxaloacetate <=> L-aspartate + Prephenate  (cytosol)
   Genes: K91_RS0100150
   MetaNetX MNXR8691

10. prephenate dehydratase, EC 4.2.1.51
   H+ + Prephenate => CO2 + H2O + keto-phenylpyruvate  (cytosol)
   Genes: K91_RS0103530 or pheA [WP_002264791.1]
   MetaNetX MNXR4404

11. Phenylalanine Transaminase, EC 2.6.1.1, 2.6.1.42, 2.6.1.5, 2.6.1.57, 2.6.1.58, 2.6.1.9
   2-Oxoglutarate + L-phenylalanine <=> L-glutamate + keto-phenylpyruvate  (cytosol)
   Genes: K91_RS0100150 or ((WP_002263171.1 or K91_RS0105790) and unknown gene)
   Rhea 25155; KEGG R00694; MetaNetX MNXR102631

12. L-Phenylalanine Carboxy-Lyase, EC 4.1.1.28, 4.1.1.53
   H+ + L-phenylalanine => CO2 + 2-phenylethanamine  (cytosol)
   Genes: WP_002263316.1 or K91_RS0103215
   Rhea 19720; KEGG R00699; MetaNetX MNXR102650

Subsystem: Phenylalanine metabolism